Toluene degradation in Chlamydia trachomatis serovar D (strain D-LC)
Subsystem of Path2Models BMID000000142123, a genome-scale metabolic model of Chlamydia trachomatis serovar D (strain D-LC). It holds 1 reaction and 1 gene.
The model assigns no subsystems; reactions are grouped by the KEGG pathway of their KEGG reaction, so a group may be only a fragment of its pathway. Arrows are two-way because the pipeline did not curate directions.

reaction | equation | compartment | EC | gene rule | PMID
MNXR15357_i: Toluene,NADPH:oxogen oxidoreductase (3-hydroxylating) | H2O + 3-phenylphenol + NADP(+) <=> H(+) + dioxygen + NADPH + toluene | intracellular | 1.14.13.- | CTDLC_0596 | -